Model Exported from COBRA Toolbox (emilpaulitz/PCM): MetaCyc:vitamin E biosynthesis (tocopherols)
Organism: an organism or community that the file does not name
10 reactions and 5 genes.

1. 4-hydroxyphenylpyruvate:oxygen oxidoreductase (hydroxylating,decarboxylating); 1.13.11.27 (R02521)
   O2, oxygen + 3-(4-Hydroxyphenyl)pyruvate => Homogentisate + CO2, carbon dioxide  (chloroplast)
   Genes: At1g06570

2. phytyl-diphosphate:homogentisate phytyltransferase (decarboxylating) (R07500)
   Homogentisate + [PR010401] Phytyl_diphosphate => Diphosphate, Pyrophosphate + 2-Methyl-6-phytylquinol + CO2, carbon dioxide  (chloroplast)
   Genes: ATBur_0_2G18760
   Note: Imported from aragem model, gpr from Uniprot

3. S-adenosyl-L-methionine:2-methyl-6-phytyl-1,4-benzoquinol C3-methyltransferase (R07501)
   2-Methyl-6-phytylquinol + S-Adenosylmethionine => H+, proton + 2,3-Dimethyl-5-phytylquinol + Adenosylhomocysteine  (chloroplast)
   Genes: ATBur_0_3G58160

4. S-adenosyl-L-methionine:2-methyl-6-phytyl-1,4-benzoquinol C3-methyltransferase (reversible) (R07501_REV)
   H+, proton + 2,3-Dimethyl-5-phytylquinol + Adenosylhomocysteine => 2-Methyl-6-phytylquinol + S-Adenosylmethionine  (chloroplast)
   Genes: ATBur_0_3G58160

5. delta-tocopherol lyase (decyclizing) (R07503)
   2-Methyl-6-phytylquinol => delta-Tocopherol  (chloroplast)
   Genes: ATBur_0_4G39920

6. delta-tocopherol lyase (decyclizing) (reversible) (R07503_REV)
   delta-Tocopherol => 2-Methyl-6-phytylquinol  (chloroplast)
   Genes: ATBur_0_4G39920

7. S-adenosyl-L-methionine:delta-tocopherol 5-O-methyltransferase (R07504)
   delta-Tocopherol + S-Adenosylmethionine => H+, proton + beta-Tocopherol + Adenosylhomocysteine  (chloroplast)
   Genes: ATBur_0_1G57730
   Note: Imported from aragem model, gpr from Uniprot

8. S-adenosyl-L-methionine:gamma-tocopherol 5-O-methyltransferase (R07236)
   gamma-Tocopherol + S-Adenosylmethionine => H+, proton + alpha-Tocopherol + Adenosylhomocysteine  (chloroplast)
   Genes: ATBur_0_1G57730
   Note: Imported from aragem model, gpr from Uniprot

9. gamma-tocopherol lyase (decyclizing) (R07502)
   2,3-Dimethyl-5-phytylquinol => gamma-Tocopherol  (chloroplast)
   Genes: ATBur_0_4G39920

10. gamma-tocopherol lyase (decyclizing) (reversible) (R07502_REV)
   gamma-Tocopherol => 2,3-Dimethyl-5-phytylquinol  (chloroplast)
   Genes: ATBur_0_4G39920

Genes: At1g06570, ATBur_0_1G57730, ATBur_0_2G18760, ATBur_0_3G58160, ATBur_0_4G39920